EColiCore2_deFBA (YannickDuport/rdeFBA-Variability): Cysteine Metabolism
Organism: an organism or community that the file does not name
7 reactions and 7 genes.
The model file names no subsystems; reactions are grouped by the subsystem or pathway that their identifiers have in BiGG, VMH, KEGG or MetaCyc, so a group may be only a fragment of its pathway.

- ATP C10H12N5O13P3 + GTP C10H12N5O14P3 + H2O + Sulfate → Adenosine 5'-phosphosulfate + GDP C10H12N5O11P2 + Phosphate + Diphosphate in the cytosol. Sulfate adenyltransferase (EC 2.7.7.4), encoded by R_SADT2_enzyme_gene.
- Adenosine 5'-phosphosulfate + ATP C10H12N5O13P3 → ADP C10H12N5O10P2 + H+ + 3'-Phosphoadenylyl sulfate in the cytosol. Adenylyl-sulfate kinase (EC 2.7.1.25), encoded by R_ADSK_enzyme_gene.
- Glutaredoxin (reduced) + 3'-Phosphoadenylyl sulfate → Glutaredoxin (oxidized) + 2 H+ + Adenosine 3',5'-bisphosphate + Sulfite in the cytosol. Phosphoadenylyl-sulfate reductase (glutaredoxin) (EC 1.8.4.8), encoded by R_PAPSR2_enzyme_gene.
- H2O + Adenosine 3',5'-bisphosphate → AMP C10H12N5O7P + Phosphate in the cytosol. 3',5'-bisphosphate nucleotidase (EC 3.1.3.7, 3.1.3.97), encoded by R_BPNT_enzyme_gene.
- 5 H+ + 3 NADPH + Sulfite → 3 H2O + Hydrogen sulfide + 3 NADP+ in the cytosol. Sulfite reductase (NADPH2) (EC 1.8.1.2), encoded by R_SULR_enzyme_gene.
- O-Acetyl-L-serine + Hydrogen sulfide → Acetate + L-Cysteine + H+ in the cytosol. Cysteine synthase (EC 2.5.1.47, 2.5.1.65), encoded by R_CYSS_enzyme_gene.
- Acetyl-CoA + L-Serine ⇌ O-Acetyl-L-serine + CoA in the cytosol. Serine O-acetyltransferase (EC 2.3.1.30), encoded by R_SERAT_enzyme_gene.